Arginine and proline metabolism in Homo sapiens
Subsystem of blankName (QuantitativeBiology/ai-hackathon-humangem), a genome-scale metabolic model of Homo sapiens. It holds 99 reactions and 58 genes.

1. Carbamoyl-phosphate:L-ornithine carbamoyltransferase (MAR03809), EC 2.1.3.3
   citrulline + H+ + Pi ⇌ carbamoyl-phosphate + ornithine  (mitochondria)
   Genes: OTC
   Evidence: PMID 12788037, 893420

2. L-Ornithine:2-oxo-acid aminotransferase (MAR03807), EC 2.6.1.13
   AKG + ornithine ⇌ glutamate + L-glutamate 5-semialdehyde  (mitochondria)
   Genes: OAT
   Evidence: PMID 11465067, 3816496, 6819292

3. L-glutamate gamma-semialdehyde:NAD+ oxidoreductase (MAR03806), EC 1.5.1.12
   glutamate + 2 H+ + NADH ⇌ H2O + L-glutamate 5-semialdehyde + NAD+  (mitochondria)
   Genes: ALDH4A1
   Evidence: PMID 1286669, 2211729

4. MAR03820, EC 1.5.1.12
   1-pyrroline-5-carboxylate + H+ + H2O ⇌ L-glutamate 5-semialdehyde  (mitochondria)
   Genes: ALDH4A1
   Evidence: PMID 1286669, 2211729, 8621661

5. ATP:L-glutamate 5-phosphotransferase (MAR03895), EC 2.7.2.11
   ATP + glutamate → ADP + glutamyl-5-phosphate  (mitochondria)
   Genes: ALDH18A1
   Evidence: PMID 10736367, 8761662

6. L-glutamate-5-semialdehyde:NADP+ 5-oxidoreductase (phosphorylating) (MAR03897), EC 1.2.1.41
   glutamyl-5-phosphate + H+ + NADPH → L-glutamate 5-semialdehyde + NADP+ + Pi  (mitochondria)
   Genes: ALDH18A1
   Evidence: PMID 10736367, 8761662

7. acetyl-CoA:L-glutamate N-acetyltransferase (MAR08416)
   acetyl-CoA + glutamate → CoA + H+ + N-acetyl-L-glutamate  (mitochondria)
   Genes: NAGS

8. L-Arginine amidinohydrolase (MAR03816), EC 3.5.3.1
   arginine + H2O → ornithine + urea  (cytosol)
   Genes: ARG1
   Evidence: PMID 12055339, 3583682, 743206, 9144563

9. L-ornithine carboxy-lyase (putrescine-forming) (MAR04212), EC 4.1.1.17
   H+ + ornithine → CO2 + putrescine  (cytosol)
   Genes: ODC1
   Evidence: PMID 10623504, 15670771, 6853503, 8608396

10. S-adenosylmethioninamine:putrescine 3-aminopropyltransferase (MAR04075), EC 2.5.1.16
   putrescine + S-adenosylmethioninamine → 5-methylthioadenosine + H+ + spermidine  (cytosol)
   Genes: SRM
   Evidence: PMID 2730590, 3109311

11. S-methyl-5'-thioadenosine:phosphate S-methyl-5-thio-alpha-D-ribosyl-transferase (MAR05384), EC 2.4.2.28
   5-methylthioadenosine + Pi → adenine + methylthioribose-1p  (cytosol)
   Genes: MTAP
   Evidence: PMID 1903946, 415762, 5378381, 7732755

12. S-adenosylmethioninamine:spermidine 3-aminopropyltransferase (MAR04077), EC 2.5.1.16, 2.5.1.22
   S-adenosylmethioninamine + spermidine → 5-methylthioadenosine + H+ + spermine  (cytosol)
   Genes: SMS or SRM
   Evidence: PMID 2730590, 3109311

13. MAR06929, EC 2.3.1.57
   CoA + H+ + N1-acetylspermine ⇌ acetyl-CoA + spermine  (cytosol)
   Genes: SAT1 or SAT2
   Evidence: PMID 10978316

14. MAR06938, EC 2.3.1.57
   CoA + H+ + N1-acetylspermidine ⇌ acetyl-CoA + spermidine  (cytosol)
   Genes: SAT1 or SAT2
   Evidence: PMID 10978316

15. MAR06940
   CoA + H+ + N8-acetylspermidine ⇌ acetyl-CoA + spermidine  (cytosol)

16. MAR06956
   CoA + H+ + N1,N12-diacetylspermine ⇌ acetyl-CoA + N1-acetylspermine  (cytosol)

17. MAR06960
   CoA + H+ + N1,N8-diacetylspermidine ⇌ acetyl-CoA + N1-acetylspermidine  (cytosol)

18. acetyl-CoA:putrescine N-acetyltransferase (MAR08603), EC 2.3.1.57
   acetyl-CoA + putrescine → CoA + H+ + N-acetylputrescine  (cytosol)
   Genes: SAT1 or SAT2

19. N-Acetylputrescine:oxygen oxidoreductase(deaminating)(flavin-containing) (MAR08604), EC 1.4.3.4
   H2O + N-acetylputrescine + O2 → H+ + H2O2 + N4-acetylaminobutanal + NH3  (cytosol)
   Genes: AOC1 or MAOB or AOC3 or AOC2 or MAOA

20. N4-Acetylaminobutanal:NAD+ oxidoreductase (MAR08605), EC 1.2.1.3
   H2O + N4-acetylaminobutanal + NAD+ → 4-acetamidobutanoate + 2 H+ + NADH  (cytosol)
   Genes: ALDH3A2 or ALDH2 or ALDH1B1 or ALDH9A1 or ALDH7A1

21. N1-acetylspermidine:oxygen oxidoreductase (3-acetamidopropanal-forming) (MAR06961), EC 1.5.3.13, 1.5.3.16
   H2O + N1-acetylspermidine + O2 → acetamidopropanal + H2O2 + putrescine  (cytosol)
   Genes: SMOX or PAOX
   Evidence: PMID 11454677, 9359869, 11454677, 9359869, 9359869, 11454677, 11454677, 9359869, 9359869, 11454677, 11454677, 9359869, 11454677, 9359869, 11454677, 9359869, 9359869, 11454677, 11454677, 9359869

22. Putrescine:oxygen oxidoreductase (deaminating) (MAR08606), EC 1.4.3.22
   H2O + O2 + putrescine → 4-aminobutanal + H+ + H2O2 + NH3  (cytosol)
   Genes: AOC1 or AOC2

23. N1-acetylspermine:oxygen oxidoreductase (3-acetamidopropanal-forming) (MAR06958), EC 1.5.3.13, 1.5.3.16
   H2O + N1-acetylspermine + O2 → acetamidopropanal + H2O2 + spermidine  (cytosol)
   Genes: SMOX or PAOX
   Evidence: PMID 11454677, 9359869, 9359869, 11454677, 11454677, 9359869, 11454677, 9359869, 11454677, 9359869, 11454677, 9359869, 9359869, 11454677, 11454677, 9359869, 9359869, 11454677, 11454677, 9359869

24. MAR06941, EC 1.4.3.6, 1.4.3.21, 1.4.3.22
   H2O + O2 + spermidine → H+ + H2O2 + NH3 + spermidine monoaldehyde 1  (cytosol)
   Genes: AOC1 or AOC3 or AOC2
   Evidence: PMID 10047787, 7040832

25. MAR06947, EC 1.4.3.6, 1.4.3.21, 1.4.3.22
   H2O + O2 + spermidine monoaldehyde 1 → H+ + H2O2 + NH3 + spermidine dialdehyde  (cytosol)
   Genes: AOC1 or AOC3 or AOC2
   Evidence: PMID 7040832, 10047787

26. MAR06953, EC 1.2.1.-
   H2O + NAD+ + spermidine monoaldehyde 1 → 2 H+ + NADH + putreanine  (cytosol)
   Genes: FAR2 or ALDH8A1 or FAR1
   Evidence: PMID 7040832, 10047787

27. MAR06944, EC 1.4.3.6, 1.4.3.21, 1.4.3.22
   H2O + O2 + spermidine → H+ + H2O2 + NH3 + spermidine monoaldehyde 2  (cytosol)
   Genes: AOC1 or AOC3 or AOC2
   Evidence: PMID 7040832, 10047787

28. MAR06950, EC 1.4.3.6, 1.4.3.21, 1.4.3.22
   H2O + O2 + spermidine monoaldehyde 2 → H+ + H2O2 + NH3 + spermidine dialdehyde  (cytosol)
   Genes: AOC1 or AOC3 or AOC2
   Evidence: PMID 10047787, 7040832

29. MAR06954, EC 1.2.1.-
   H2O + NAD+ + spermidine monoaldehyde 2 → 2 H+ + isoputreanine + NADH  (cytosol)
   Genes: FAR2 or ALDH8A1 or FAR1
   Evidence: PMID 7040832, 10047787

30. spermidine:NAD+ oxidoreductase (MAR06965), EC 2.5.1.46
   dehydrospermidine + H+ + NADH ⇌ NAD+ + spermidine  (cytosol)
   Genes: DHPS
   Evidence: PMID 9188485, 9188485, 9188485, 9188485

31. MAR06967, EC 2.5.1.46
   1,3-diaminopropane + deoxyhypusine ⇌ lysine + spermidine  (cytosol)
   Genes: DHPS
   Evidence: PMID 9188485, 9188485, 9188485, 9188485

32. MAR06931, EC 1.4.3.6, 1.4.3.21, 1.4.3.22
   H2O + O2 + spermine → H+ + H2O2 + NH3 + spermine monoaldehyde  (cytosol)
   Genes: AOC1 or AOC3 or AOC2
   Evidence: PMID 7040832, 10047787

33. MAR06934, EC 1.4.3.6, 1.4.3.21, 1.4.3.22
   H2O + O2 + spermine monoaldehyde → H+ + H2O2 + NH3 + spermine dialdehyde  (cytosol)
   Genes: AOC1 or AOC3 or AOC2
   Evidence: PMID 10047787, 7040832

34. MAR06973, EC 1.2.1.-
   2 H+ + NADH + spermic acid 1 ⇌ H2O + NAD+ + spermine monoaldehyde  (cytosol)
   Genes: FAR2 or ALDH8A1 or FAR1
   Evidence: PMID 10047787, 7040832

35. N2-Acetyl-L-ornithine amidohydrolase (MAR08425), EC 3.5.1.14
   H2O + N-acetylornithine ⇌ acetate + ornithine  (cytosol)
   Genes: ACY1

36. L-Arginine iminohydrolase (MAR03832), EC 3.5.3.6
   arginine + H2O → citrulline + H+ + NH3  (cytosol)

37. carbonate hydro-lyase (carbon-dioxide-forming) (MAR03956), EC 4.2.1.1
   CO2 + H2O ⇌ H+ + HCO3-  (mitochondria)
   Genes: CA5B or CA5A

38. S-adenosyl-L-methionine carboxy-lyase [S-adenosyl 3-(methylsulfanyl)propylamine-forming] (MAR04073), EC 4.1.1.50
   H+ + SAM → CO2 + S-adenosylmethioninamine  (cytosol)
   Genes: AMD1
   Evidence: PMID 1764068

39. L-arginine,NADPH:oxygen oxidoreductase (N-(omega)-hydroxyarginine-forming) (MAR04190), EC 1.14.13.39
   arginine + H+ + NADPH + O2 ⇌ H2O + N-(omega)-hydroxyarginine + NADP+  (cytosol)
   Genes: NOS2 or NOS1 or NOS3
   Evidence: PMID 11125020, 7515853

40. N-(omega)-Hydroxyarginine,NADPH:oxygen oxidoreductase (nitric-oxide-forming) (MAR03993), EC 1.14.13.39
   2 N-(omega)-hydroxyarginine + NADPH + 2 O2 → 2 citrulline + H+ + 2 H2O + NADP+ + 2 NO  (cytosol)
   Genes: NOS2 or NOS1 or NOS3

41. L-arginine carboxy-lyase (agmatine-forming) (MAR04191), EC 4.1.1.19
   arginine + H+ → agmatine + CO2  (mitochondria)
   Genes: AZIN2
   Evidence: PMID 10800966, 14738999

42. Agmatine amidinohydrolase (MAR04424), EC 3.5.3.11
   agmatine + H2O → putrescine + urea  (mitochondria)
   Genes: AGMAT
   Evidence: PMID 11804860, 14648699

43. L-ornithine carboxy-lyase (putrescine-forming) (MAR04422), EC 4.1.1.17
   H+ + ornithine → CO2 + putrescine  (extracellular)
   Genes: ODC1
   Evidence: PMID 10623504, 15670771, 6853503, 8608396

44. Putrescine:oxygen oxidoreductase (deaminating) (MAR04423), EC 1.4.3.10, 1.4.3.6
   H2O + O2 + putrescine → 4-aminobutanal + H+ + H2O2 + NH3  (extracellular)
   Genes: AOC1 or AOC3 or AOC2
   Evidence: PMID 12072962, 15795708, 17006978, 6403048

45. S-Adenosyl-L-methionine:guanidinoacetate N-methyltransferase (MAR04583), EC 2.1.1.2
   creatine + H+ + SAH ⇌ guanidinoacetate + SAM  (cytosol)
   Genes: GAMT
   Evidence: PMID 11165387, 12969151, 13192118, 15465786, 8547310

46. MAR06932, EC 1.4.3.6, 1.4.3.21, 1.4.3.22
   H2O + O2 + spermine → H+ + H2O2 + NH3 + spermine monoaldehyde  (extracellular)
   Genes: AOC1 or AOC3 or AOC2
   Evidence: PMID 7040832, 10047787

47. MAR06935, EC 1.4.3.6, 1.4.3.21, 1.4.3.22
   H2O + O2 + spermine monoaldehyde → H+ + H2O2 + NH3 + spermine dialdehyde  (extracellular)
   Genes: AOC1 or AOC3 or AOC2
   Evidence: PMID 10047787, 7040832

48. MAR06942, EC 1.4.3.6, 1.4.3.21, 1.4.3.22
   H2O + O2 + spermidine → H+ + H2O2 + NH3 + spermidine monoaldehyde 1  (extracellular)
   Genes: AOC1 or AOC3 or AOC2
   Evidence: PMID 10047787, 7040832

49. MAR06948, EC 1.4.3.6, 1.4.3.21, 1.4.3.22
   H2O + O2 + spermidine monoaldehyde 1 → H+ + H2O2 + NH3 + spermidine dialdehyde  (extracellular)
   Genes: AOC1 or AOC3 or AOC2
   Evidence: PMID 7040832, 10047787

50. MAR06945, EC 1.4.3.6, 1.4.3.21, 1.4.3.22
   H2O + O2 + spermidine → H+ + H2O2 + NH3 + spermidine monoaldehyde 2  (extracellular)
   Genes: AOC1 or AOC3 or AOC2
   Evidence: PMID 7040832, 10047787

51. MAR06951, EC 1.4.3.6, 1.4.3.21, 1.4.3.22
   H2O + O2 + spermidine monoaldehyde 2 → H+ + H2O2 + NH3 + spermidine dialdehyde  (extracellular)
   Genes: AOC1 or AOC3 or AOC2
   Evidence: PMID 10047787, 7040832

52. MAR06955, EC 2.6.1.82
   1-pyrroline + H2O ⇌ 4-aminobutanal  (mitochondria)
   Evidence: PMID 7040832, 10047787

53. 4-Aminobutyraldehyde:NAD+ oxidoreductase (MAR04605), EC 1.2.1.3
   4-aminobutanal + H2O + NADP+ → 4-aminobutyrate + 2 H+ + NADPH  (mitochondria)
   Genes: ALDH3A2 or ALDH2 or ALDH1B1 or ALDH9A1 or ALDH7A1
   Evidence: PMID 10467734, 11790142, 4817964, 8155713, 8645224, 8786138

54. MAR06957
   CoA + H+ + N1,N12-diacetylspermine ⇌ acetyl-CoA + N1-acetylspermine  (peroxisome)

55. MAR06930, EC 2.3.1.57
   CoA + H+ + N1-acetylspermine ⇌ acetyl-CoA + spermine  (peroxisome)
   Genes: SAT1 or SAT2
   Evidence: PMID 10978316

56. MAR06939, EC 2.3.1.57
   CoA + H+ + N1-acetylspermidine ⇌ acetyl-CoA + spermidine  (peroxisome)
   Genes: SAT1 or SAT2
   Evidence: PMID 10978316

57. MAR06943, EC 1.4.3.6, 1.4.3.21, 1.4.3.22
   FAD + H2O + spermidine → FADH2 + H+ + NH3 + spermidine monoaldehyde 1  (peroxisome)
   Genes: AOC1 or AOC3 or AOC2
   Evidence: PMID 10047787, 7040832

58. MAR06949, EC 1.4.3.6, 1.4.3.21, 1.4.3.22
   FAD + H2O + spermidine monoaldehyde 1 → FADH2 + H+ + NH3 + spermidine dialdehyde  (peroxisome)
   Genes: AOC1 or AOC3 or AOC2
   Evidence: PMID 7040832, 10047787

59. MAR06946, EC 1.4.3.6, 1.4.3.21, 1.4.3.22
   FAD + H2O + spermidine → FADH2 + H+ + NH3 + spermidine monoaldehyde 2  (peroxisome)
   Genes: AOC1 or AOC3 or AOC2
   Evidence: PMID 7040832, 10047787

60. MAR06952, EC 1.4.3.6, 1.4.3.21, 1.4.3.22
   FAD + H2O + spermidine monoaldehyde 2 → FADH2 + H+ + NH3 + spermidine dialdehyde  (peroxisome)
   Genes: AOC1 or AOC3 or AOC2
   Evidence: PMID 10047787, 7040832

61. MAR06933, EC 1.4.3.6, 1.4.3.21, 1.4.3.22
   FAD + H2O + spermine → FADH2 + H+ + NH3 + spermine monoaldehyde  (peroxisome)
   Genes: AOC1 or AOC3 or AOC2
   Evidence: PMID 7040832, 10047787

62. MAR06936, EC 1.4.3.6, 1.4.3.21, 1.4.3.22
   FAD + H2O + spermine monoaldehyde → FADH2 + H+ + NH3 + spermine dialdehyde  (peroxisome)
   Genes: AOC1 or AOC3 or AOC2
   Evidence: PMID 10047787, 7040832

63. N1-acetylspermine:oxygen oxidoreductase (3-acetamidopropanal-forming) (MAR06959), EC 1.5.3.13, 1.5.3.16
   FAD + H2O + N1-acetylspermine → acetamidopropanal + FADH2 + spermidine  (peroxisome)
   Genes: SMOX or PAOX
   Evidence: PMID 11454677, 9359869, 9359869, 11454677, 11454677, 9359869, 11454677, 9359869, 11454677, 9359869, 11454677, 9359869, 9359869, 11454677, 11454677, 9359869, 9359869, 11454677, 11454677, 9359869

64. MAR06963, EC 1.5.3.13, 1.5.3.16
   H2O + N1,N12-diacetylspermine + O2 → acetamidopropanal + H2O2 + N1-acetylspermidine  (cytosol)
   Genes: SMOX or PAOX
   Evidence: PMID 11454677, 9359869, 9359869, 9359869, 11454677, 9359869, 11454677, 11454677, 9359869, 9359869, 11454677, 9359869, 11454677, 11454677, 9359869, 11454677, 9359869, 11454677, 9359869, 11454677

65. MAR06964, EC 1.5.3.13, 1.5.3.16
   FAD + H2O + N1,N12-diacetylspermine → acetamidopropanal + FADH2 + N1-acetylspermidine  (peroxisome)
   Genes: SMOX or PAOX
   Evidence: PMID 11454677, 9359869, 9359869, 9359869, 11454677, 9359869, 11454677, 11454677, 9359869, 9359869, 11454677, 9359869, 11454677, 11454677, 9359869, 11454677, 9359869, 11454677, 9359869, 11454677

66. N1-acetylspermidine:oxygen oxidoreductase (3-acetamidopropanal-forming) (MAR06962), EC 1.5.3.13, 1.5.3.16
   FAD + H2O + N1-acetylspermidine → acetamidopropanal + FADH2 + putrescine  (peroxisome)
   Genes: SMOX or PAOX
   Evidence: PMID 11454677, 9359869, 11454677, 9359869, 9359869, 11454677, 11454677, 9359869, 9359869, 11454677, 11454677, 9359869, 11454677, 9359869, 11454677, 9359869, 9359869, 11454677, 11454677, 9359869

67. MAR06966, EC 2.5.1.46
   1,3-diaminopropane + 1-pyrroline ⇌ dehydrospermidine  (cytosol)
   Genes: DHPS
   Evidence: PMID 9188485, 9188485, 9188485, 9188485

68. L-Arginine amidinohydrolase (MAR08426), EC 3.5.3.1
   arginine + H2O → ornithine + urea  (mitochondria)
   Genes: ARG2

69. MAR08427, EC 2.7.3.2
   ADP + creatine-phosphate + H+ ⇌ ATP + creatine  (mitochondria)
   Genes: CKM or CKMT2 or CKB or CKMT1A or CKMT1B

70. MAR08431
   creatine-phosphate → creatinine + Pi  (cytosol)

71. MAR08432, EC 1.5.8.3
   FAD + sarcosine + THF → 5,10-methylene-THF + FADH2 + glycine  (mitochondria)
   Genes: SARDH

72. D-Proline:oxygen oxidoreductase (MAR08608), EC 1.4.3.3
   D-proline + O2 → 1-pyrroline-2-carboxylate + H+ + H2O2  (cytosol)
   Genes: DAO

73. 2, 3-Diketo-5-Methylthio-1-Phosphopentane Degradation Reaction (MAR00251)
   2,3-diketo-5-methylthiopentyl-1-phosphate + H2O + O2 → 4-methylthio-2-oxobutanoic acid + formate + 2 H+ + Pi  (cytosol)
   Evidence: PMID 2543672

74. MAR08607
   4-methylthio-2-oxobutanoic acid + glutamine + 2 H+ → glutamate + methionine  (cytosol)

75. D-Proline Oxidase, Perixosomal (MAR00442), EC 1.4.3.3
   FAD + D-proline → FADH2 + H+ + 1-pyrroline-2-carboxylate  (peroxisome)
   Genes: DAO
   Evidence: PMID 16141519

76. N4-Acetylaminobutanal:NAD+ Oxidoreductase, Mitochondrial (MAR01523), EC 1.5.1.12
   H2O + NAD+ + N4-acetylaminobutanal → 2 H+ + NADH + 4-acetamidobutanoate  (mitochondria)
   Genes: ALDH2 or ALDH1B1 or ALDH4A1

77. L-Proline, 2-Oxoglutarate:Oxygen Oxidoreductase (4-Hydroxylating), Endoplasmatic Reticulum (MAR01649), EC 1.14.11.2
   O2 + AKG + proline → CO2 + succinate + trans-4-hydroxy-L-proline  (endoplasmic reticulum)
   Genes: (P4HA1 and P4HB) or (P4HA2 and P4HB)
   Evidence: PMID 12714038, 2543975, 3034602

78. L-Arginine, NADPH:Oxygen Oxidoreductase (Nitric-Oxide-Forming) (MAR02023), EC 1.14.13.39
   arginine + 2 NADPH + 2 O2 → citrulline + 2 H2O + 2 NADP+ + NO  (cytosol)
   Genes: NOS2 or NOS1 or NOS3
   Evidence: PMID 11125020, 7515853

79. L-Erythro-4-Hydroxyglutamate:2-Oxoglutarate Aminotransferase (MAR11399), EC 2.6.1.1
   AKG + L-erythro-4-hydroxyglutamate → glutamate + 4-hydroxy-2-oxoglutarate  (cytosol)
   Genes: GOT1
   Evidence: PMID 13948827

80. MAR03819, EC 1.5.1.12
   1-pyrroline-5-carboxylate + H+ + H2O ⇌ L-glutamate 5-semialdehyde  (cytosol)
   Genes: ALDH4A1

81. L-Proline:NADP+ 5-oxidoreductase (MAR03833), EC 1.5.1.2
   1-pyrroline-5-carboxylate + 2 H+ + NADPH → NADP+ + proline  (cytosol)
   Genes: PYCR3 or PYCR2
   Evidence: PMID 12514185, 2722838, 3768405, 6250440

82. L-Proline,2-oxoglutarate:oxygen oxidoreductase (4-hydroxylating) (MAR04776), EC 1.14.11.2
   AKG + O2 + proline → CO2 + succinate + trans-4-hydroxy-L-proline  (cytosol)
   Genes: P4HA2 or P4HA1 or P4HA3

83. trans-4-Hydroxy-L-proline:NAD+ 5-oxidoreductase (MAR04778), EC 1.5.1.2
   NAD+ + trans-4-hydroxy-L-proline → 2 H+ + L-1-pyrroline-3-hydroxy-5-carboxylate + NADH  (cytosol)
   Genes: PYCR3 or PYCR2 or PYCR1
   Evidence: PMID 12514185, 3768405, 6250440, 675382

84. trans-4-Hydroxy-L-proline:NADP+ 5-oxidoreductase (MAR04780), EC 1.5.1.2
   NADP+ + trans-4-hydroxy-L-proline → 2 H+ + L-1-pyrroline-3-hydroxy-5-carboxylate + NADPH  (cytosol)
   Genes: PYCR3 or PYCR2 or PYCR1
   Evidence: PMID 12514185, 3768405, 6250440, 675382

85. L-proline:(acceptor) oxidoreductase (MAR08610), EC 1.5.99.8
   FAD + proline → 1-pyrroline-5-carboxylate + FADH2 + H+  (cytosol)
   Genes: PRODH2

86. L-Proline:NAD+ 5-oxidoreductase (MAR03835), EC 1.5.1.2
   1-pyrroline-5-carboxylate + 2 H+ + NADH → NAD+ + proline  (cytosol)
   Genes: PYCR3 or PYCR2
   Evidence: PMID 12376638, 12514185, 16730026, 3768405, 6250440, 9003320

87. L-Proline:NAD+ 5-oxidoreductase (MAR03837), EC 1.5.1.2
   1-pyrroline-5-carboxylate + 2 H+ + NADH → NAD+ + proline  (mitochondria)
   Genes: PYCR2 or PYCR1

88. L-Proline,2-oxoglutarate:oxygen oxidoreductase (4-hydroxylating) (MAR04777), EC 1.14.11.2
   AKG + O2 + proline → CO2 + succinate + trans-4-hydroxy-L-proline  (mitochondria)
   Genes: P4HA2 or P4HA1 or P4HA3

89. trans-4-Hydroxy-L-proline:NAD+ 5-oxidoreductase (MAR04779), EC 1.5.1.2
   NAD+ + trans-4-hydroxy-L-proline → 2 H+ + L-1-pyrroline-3-hydroxy-5-carboxylate + NADH  (mitochondria)
   Genes: PYCR3 or PYCR2 or PYCR1
   Evidence: PMID 12514185, 3768405, 6250440, 675382

90. L-1-pyrroline-3-hydroxy-5-carboxylate:NAD+ oxidoreductase (MAR04784), EC 1.5.1.12
   2 H2O + L-1-pyrroline-3-hydroxy-5-carboxylate + NAD+ → H+ + L-erythro-4-hydroxyglutamate + NADH  (mitochondria)
   Genes: ALDH4A1
   Evidence: PMID 1286669, 15535970, 2211729

91. L-erythro-4-hydroxyglutamate:2-oxoglutarate aminotransferase (MAR04786), EC 2.6.1.1, 2.6.1.23
   AKG + L-erythro-4-hydroxyglutamate → 4-hydroxy-2-oxoglutarate + glutamate  (mitochondria)
   Genes: GOT1 or GOT2

92. 4-hydroxy-2-oxoglutarate glyoxylate-lyase (pyruvate-forming) (MAR04787), EC 4.1.3.16
   4-hydroxy-2-oxoglutarate → glyoxalate + pyruvate  (mitochondria)
   Genes: HOGA1

93. L-erythro-4-Hydroxyglutamate:NAD+ oxidoreductase (MAR08097), EC 1.5.1.12
   2 H+ + L-erythro-4-hydroxyglutamate + NADH ⇌ H2O + L-4-hydroxyglutamate semialdehyde + NAD+  (mitochondria)
   Genes: ALDH4A1

94. MAR08096, EC 1.5.1.12
   H+ + H2O + L-1-pyrroline-3-hydroxy-5-carboxylate ⇌ L-4-hydroxyglutamate semialdehyde  (mitochondria)
   Genes: ALDH4A1

95. D-aspartate:2-oxoglutarate aminotransferase (MAR08098), EC 2.6.1.21
   L-erythro-4-hydroxyglutamate + OAA → 4-hydroxy-2-oxoglutarate + aspartate  (mitochondria)
   Genes: GOT2

96. L-1-pyrroline-3-hydroxy-5-carboxylate:NADP+ oxidoreductase (MAR04785), EC 1.5.1.12
   2 H2O + L-1-pyrroline-3-hydroxy-5-carboxylate + NADP+ → H+ + L-erythro-4-hydroxyglutamate + NADPH  (mitochondria)
   Genes: ALDH4A1
   Evidence: PMID 1286669, 2211729

97. trans-4-Hydroxy-L-proline:NADP+ 5-oxidoreductase (MAR04781), EC 1.5.1.2
   NADP+ + trans-4-hydroxy-L-proline → 2 H+ + L-1-pyrroline-3-hydroxy-5-carboxylate + NADPH  (mitochondria)
   Genes: PYCR3 or PYCR2 or PYCR1
   Evidence: PMID 12514185, 3768405, 6250440, 675382

98. L-proline:(acceptor) oxidoreductase (MAR08611), EC 1.5.99.8
   FAD + proline → 1-pyrroline-5-carboxylate + FADH2 + H+  (mitochondria)
   Genes: PRODH or PRODH2
   Evidence: PMID 18506409

99. L-Proline:NADP+ 5-oxidoreductase (MAR08609), EC 1.5.1.2
   1-pyrroline-5-carboxylate + 2 H+ + NADPH → NADP+ + proline  (mitochondria)
   Genes: PYCR2 or PYCR1